69713.4 (emmamglass/ProbioticsAndWomensHealth): Histidine metabolism
Organism: Treponema socranskii subsp. buccale
7 reactions and 8 genes.
The model file names no subsystems; reactions are grouped by the subsystem or pathway that their identifiers have in BiGG, VMH, KEGG or MetaCyc, so a group may be only a fragment of its pathway.
Identifiers like tbe:Trebr_0752 are KEGG genes, often of other species, which seem to stand in for this genome's matching genes.

reaction | equation | compartment | EC | gene rule | PMID
rxn19830_c: GLUTAMIDOTRANS-RXN | phosphoribulosylformimino-AICAR-phosphate + L-Glutamine => D-erythro-imidazol-glycerol-phosphate + AICAR + L-Glutamate + H+ | cytosol | 2.4.2.-, 4.1.3.-, 4.3.2.10 | tbe:Trebr_0752 or tsu:Tresu_0489 | -
rxn38148_c: 5-Amino-2-oxopentanoate:2-oxoglutarate aminotransferase | L-Glutamate + imidazole acetol-phosphate <=> 2-Oxoglutarate + L-histidinol-phosphate | cytosol | 2.6.1.9 | tbe:Trebr_0668 | -
rxn30698_c: HISTIDPHOS-RXN | L-histidinol-phosphate + H2O => L-Histidinol + Phosphate | cytosol | 3.1.3.15 | sgp:SpiGrapes_1348 or tbe:Trebr_2088 | -
rxn30708_c: D-erythro-1-(Imidazol-4-yl)glycerol 3-phosphate hydro-lyase | D-erythro-imidazol-glycerol-phosphate => imidazole acetol-phosphate + H2O | cytosol | 4.2.1.19 | tsu:Tresu_2530 | -
rxn19213_c: Phosphoribosyladenosine Triphosphate:Pyrophosphate Phosphoribosyltransferase | ATP + PRPP => Phosphoribosyl-ATP + PPi + H+ | cytosol | 2.4.2.17 | tbe:Trebr_0180 | -
rxn19898_c: Phosphoribosyl-Atp Pyrophosphatase | H2O + Phosphoribosyl-ATP => Phosphoribosyl-AMP + PPi + 2 H+ | cytosol | 3.6.1.31 | tsu:Tresu_2483 | -
rxn30697_c: 1-(5-phospho-D-ribosyl)-AMP 1,6-hydrolase | H2O + Phosphoribosyl-AMP <=> phosphoribosylformiminoaicar-phosphate | cytosol | 3.5.4.19 | tsu:Tresu_2483 | -

Genes: sgp:SpiGrapes_1348, tbe:Trebr_2088, tbe:Trebr_0752, tsu:Tresu_0489, tbe:Trebr_0180, tsu:Tresu_2530, tsu:Tresu_2483, tbe:Trebr_0668